One subsystem of iCN718 strain model 470.2672, a genome-scale metabolic model of Acinetobacter baumannii strain 470.2672: 11 reactions and 18 genes.

1. Tryptophanyl-tRNA synthetase, EC 6.1.1.2
   ATP C10H12N5O13P3 + TRNA(Trp) + L-Tryptophan => AMP C10H12N5O7P + Diphosphate + L-Tryptophanyl-tRNA(Trp)  (cytosol)
   Genes: ABAYE0788

2. Amidase, EC 3.5.1.4
   H2O + Indole 3 acetamide C10H10N2O <=> Indole 3 acetate C10H8NO2 + Ammonium  (cytosol)
   Genes: ABAYE1700 or ABAYE2422

3. L-Formylkynurenine hydrolase, EC 3.7.1.3
   L Formylkynurenine C11H12N2O4 + H2O <=> L-Alanine + H+ + N-Formylanthranilate  (cytosol)
   Genes: ABAYE1599

4. Kynureninase, EC 3.7.1.3
   L Kynurenine C10H12N2O3 + H2O <=> L-Alanine + Anthranilate + H+  (cytosol)
   Genes: ABAYE1599

5. 3 Hydroxy L kynurenine hydrolase, EC 3.7.1.3
   H2O + 3 Hydroxy L kynurenine C10H12N2O4 <=> 3 Hydroxyanthranilate C7H7NO3 + L-Alanine  (cytosol)
   Genes: ABAYE1599

6. CTLSE
   2 3 Hydroxyanthranilate C7H7NO3 + 2 O2 => Cinnavalinante + 2 Hydrogen peroxide  (cytosol)
   Genes: ABAYE2270 or ABAYE2342 or ABAYE3366

7. Indole 3 pyruvate decarboxylase, EC 4.1.1.43, 4.1.1.74
   H+ + Indolepyruvate C11H8NO3 <=> CO2 + Indole 3 acetaldehyde C10H9NO  (cytosol)
   Genes: ABAYE1030

8. Aldehyde dehydrogenase (indole-3-acetaldehyde, NAD), EC 1.2.1.3
   H2O + Indole 3 acetaldehyde C10H9NO + NAD+ => 2 H+ + Indole 3 acetate C10H8NO2 + NADH  (cytosol)
   Genes: ABAYE1028 or ABAYE1460 or ABAYE2333 or ABAYE2837

9. Aldehyde dehydrogenase  indole 3 acetaldehyde  NADP, EC 1.2.1.5
   H2O + Indole 3 acetaldehyde C10H9NO + NADP+ => 2 H+ + Indole 3 acetate C10H8NO2 + NADPH  (cytosol)
   Genes: ABAYE1028 or ABAYE1460 or ABAYE2333 or ABAYE2837

10. ODH2E
   2 Oxoadipate + CoA + NAD+ => CO2 + Glutaryl-CoA mitochondria + NADH  (cytosol)
   Genes: ABAYE0780

11. MTFF
   5-Methyltetrahydrofolate + 3-(2-Aminoethyl)-1H-indol-5-ol <=> 5-Formyltetrahydrofolate + H2O + 5-MeOT  (cytosol)
   Genes: ABAYE0624 or ABAYE2481 or ABAYE2566 or ABAYE2771 or ABAYE2871

Genes: ABAYE0788, ABAYE1028, ABAYE1460, ABAYE2333, ABAYE2837, ABAYE1700, ABAYE2422, ABAYE1599, ABAYE1030, ABAYE2270, ABAYE2342, ABAYE3366, ABAYE0780, ABAYE0624, ABAYE2481, ABAYE2566, ABAYE2771, ABAYE2871

Subsystem: Tryptophan metabolism